AGORA2 Escherichia coli EC4422: Drug metabolism (part 1 of 2)
Organism: Escherichia coli EC4422
184 reactions and 4 genes.

1. 1-hydroxy S-ibuprofen beta-glucuronidase
   1-hydroxy S-ibuprofen-glucuronide + Water -> 1-hydroxy S-ibuprofen + D-glucuronate + proton  (cytosol)
   Genes: 1005528.3.2305_56.peg or 1005528.3.2306_56.peg

2. 1-OH-midazolam-glucuronide beta-glucuronidase
   1-OH-midazolam-glucuronide + Water -> 1-OH-midazolam + D-glucuronate  (cytosol)
   Genes: 1005528.3.2305_56.peg or 1005528.3.2306_56.peg

3. 2-hydroxy-atorvastatin-acyl-glucuronide beta-glucuronidase
   2-hydroxy-atorvastatin-acyl-glucuronide + Water -> 2-hydroxy-atorvastatin-acid / ortho-hydroxy-atorvastatin acid + D-glucuronate + proton  (cytosol)
   Genes: 1005528.3.2305_56.peg or 1005528.3.2306_56.peg

4. 2-hydroxy-atorvastatin-lactone-glucuronide beta-glucuronidase
   2-hydroxy-atorvastatin-lactone-glucuronide + Water -> 2-hydroxy-atorvastatin-lactone / ortho-hydroxy-atorvastatin lactone + D-glucuronate  (cytosol)
   Genes: 1005528.3.2305_56.peg or 1005528.3.2306_56.peg

5. 2-hydroxy-S-ibuprofen beta-glucuronidase
   2-hydroxy S-ibuprofen-glucuronide + Water -> 2-hydroxy-S-ibuprofen + D-glucuronate + proton  (cytosol)
   Genes: 1005528.3.2305_56.peg or 1005528.3.2306_56.peg

6. 2-Hydroxy Carbamazepine Glucuronide beta-glucuronidase
   2-Hydroxy Carbamazepine Glucuronide + Water -> 2-Hydroxycarbamazepine + D-glucuronate  (cytosol)
   Genes: 1005528.3.2305_56.peg or 1005528.3.2306_56.peg

7. 2-Hydroxymetronidazole Glucuronide beta-glucuronidase
   2-Hydroxymetronidazole Glucuronide + Water -> 2-Hydroxymetronidazole + D-glucuronate  (cytosol)
   Genes: 1005528.3.2305_56.peg or 1005528.3.2306_56.peg

8. 3-hydroxy S-ibuprofen beta-glucuronidase
   3-hydroxy S-ibuprofen-glucuronide + Water -> 3-hydroxy S-ibuprofen + D-glucuronate + proton  (cytosol)
   Genes: 1005528.3.2305_56.peg or 1005528.3.2306_56.peg

9. 3-Hydroxy Carbamazepine Glucuronide beta-glucuronidase
   3-Hydroxy Carbamazepine Glucuronide + Water -> 3-Hydroxycarbamazepine + D-glucuronate  (cytosol)
   Genes: 1005528.3.2305_56.peg or 1005528.3.2306_56.peg

10. 3-Hydroxydesloratadine Glucuronide beta-glucuronidase
   3-Hydroxydesloratadine Glucuronide + Water -> 3-Hydroxydesloratadine + D-glucuronate  (cytosol)
   Genes: 1005528.3.2305_56.peg or 1005528.3.2306_56.peg

11. 3-Hydroxy N-Desethylamiodarone Glucuronide (3-Hydroxy_MDEA_Glc) (M15) beta-glucuronidase
   3-Hydroxy N-Desethylamiodarone Glucuronide (3-Hydroxy_MDEA_Glc) (M15) + Water -> 3-Hydroxy N-Desethylamiodarone (3-Hydroxy_MDEA) (M8) + D-glucuronate  (cytosol)
   Genes: 1005528.3.2305_56.peg or 1005528.3.2306_56.peg

12. 3-Hydroxymorphinan O-Glucuronide beta-glucuronidase
   3-Hydroxymorphinan O-Glucuronide + Water -> 3-Hydroxymorphinan + D-glucuronate  (cytosol)
   Genes: 1005528.3.2305_56.peg or 1005528.3.2306_56.peg

13. 4-Dehydroxytempol 1-O-Glucuronide beta-glucuronidase
   4-Dehydroxytempol 1-O-Glucuronide + Water -> 4-Dehydroxytempol + D-glucuronate + proton  (cytosol)
   Genes: 1005528.3.2305_56.peg or 1005528.3.2306_56.peg

14. 4-OH-midazolam-glucuronide beta-glucuronidase
   4-OH-midazolam-glucuronide + Water -> 4-OH-midazolam + D-glucuronate  (cytosol)
   Genes: 1005528.3.2305_56.peg or 1005528.3.2306_56.peg

15. 4-Hydroxydiclofenac Glucuronide beta-glucuronidase
   4-Hydroxydiclofenac Glucuronide + Water -> 4-Hydroxydiclofenac + D-glucuronate + proton  (cytosol)
   Genes: 1005528.3.2305_56.peg or 1005528.3.2306_56.peg

16. 4-Hydroxybenzyl Ketoprofen Glucuronide beta-glucuronidase
   4-Hydroxybenzyl Ketoprofen Glucuronide + Water -> 4-Hydroxybenzyl Ketoprofen + D-glucuronate + proton  (cytosol)
   Genes: 1005528.3.2305_56.peg or 1005528.3.2306_56.peg

17. 4-Hydroxy Levamisole Glucuronide beta-glucuronidase
   4-Hydroxy Levamisole Glucuronide + Water -> 4-Hydroxy Levamisole (M1) + D-glucuronate  (cytosol)
   Genes: 1005528.3.2305_56.peg or 1005528.3.2306_56.peg

18. 4-Hydroxymethamphetamine Glucuronide beta-glucuronidase
   4-Hydroxymethamphetamine Glucuronide + Water -> 4-Hydroxymethamphetamine + D-glucuronate + proton  (cytosol)
   Genes: 1005528.3.2305_56.peg or 1005528.3.2306_56.peg

19. 4-Hydroxypropranolol Glucuronide beta-glucuronidase
   4-Hydroxypropranolol Glucuronide + Water -> 4-Hydroxypropanolol + D-glucuronate  (cytosol)
   Genes: 1005528.3.2305_56.peg or 1005528.3.2306_56.peg

20. 4-Hydroxy Triazolam Glucuronide beta-glucuronidase
   4-Hydroxy Triazolam Glucuronide + Water -> 4-Hydroxytriazolam + D-glucuronate  (cytosol)
   Genes: 1005528.3.2305_56.peg or 1005528.3.2306_56.peg

21. 4-Hydroxyvoriconazole Glucuronide beta-glucuronidase
   4-Hydroxyvoriconazole Glucuronide + Water -> 4-Hydroxyvoriconazole + D-glucuronate + proton  (cytosol)
   Genes: 1005528.3.2305_56.peg or 1005528.3.2306_56.peg

22. 5-hydroxy-fluvastatin-glucuronide beta-glucuronidase
   5-hydroxy-fluvastatin-glucuronide + Water -> 5-hydroxy-fluvastatin + D-glucuronate  (cytosol)
   Genes: 1005528.3.2305_56.peg or 1005528.3.2306_56.peg

23. 5-Hydroxy-Sulfapyridine-O-Glucuronide beta-glucuronidase
   5-Hydroxy-Sulfapyridine-O-Glucuronide + Water -> 5-Hydroxy-Sulfapyridine + D-glucuronate + proton  (cytosol)
   Genes: 1005528.3.2305_56.peg or 1005528.3.2306_56.peg

24. 6-beta-OH-gliclazide-glucuronide beta-glucuronidase
   6-beta-OH-gliclazide-glucuronide + Water -> 6-beta-OH-gliclazide + D-glucuronate  (cytosol)
   Genes: 1005528.3.2305_56.peg or 1005528.3.2306_56.peg

25. 6-hydroxy-fluvastatin-glucuronide beta-glucuronidase
   6-hydroxy-fluvastatin-glucuronide + Water -> 6-hydroxy-fluvastatin + D-glucuronate  (cytosol)
   Genes: 1005528.3.2305_56.peg or 1005528.3.2306_56.peg

26. 7-beta-OH-gliclazide beta-glucuronidase
   7-beta-OH-gliclazide-glucuronide + Water -> 7-beta-OH-gliclazide + D-glucuronate  (cytosol)
   Genes: 1005528.3.2305_56.peg or 1005528.3.2306_56.peg

27. 7-hydroxy-Efavirenz Glucuronide beta-glucuronidase
   7-hydroxy-Efavirenz Glucuronide + Water -> 7-hydroxy-Efavirenz + D-glucuronate + proton  (cytosol)
   Genes: 1005528.3.2305_56.peg or 1005528.3.2306_56.peg

28. 8 14-Dihydroxyefavirenz Glucuronide beta-glucuronidase
   8,14-Dihydroxyefavirenz Glucuronide + Water -> 8,14-Dihydroxyefavirenz + D-glucuronate + proton  (cytosol)
   Genes: 1005528.3.2305_56.peg or 1005528.3.2306_56.peg

29. 8-hydroxy-Efavirenz Glucuronide beta-glucuronidase
   8-hydroxy-Efavirenz Glucuronide + Water -> 8-hydroxy-Efavirenz + D-glucuronate + proton  (cytosol)
   Genes: 1005528.3.2305_56.peg or 1005528.3.2306_56.peg

30. 5-aminosalicylic acid acetylation
   5-Aminosalicylic Acid (Mesalamine) + Acetyl-CoA -> N-Acetyl-5-Aminosalicylic Acid + Coenzyme A  (cytosol)
   Genes: 1005528.3.2127_48.peg

31. Acetaminophen glucuronide beta-glucuronidase
   Acetaminophen glucuronide + Water -> acetaminophen/ paracetamol + D-glucuronate  (cytosol)
   Genes: 1005528.3.2305_56.peg or 1005528.3.2306_56.peg

32. Acetaminophen Glucuronide beta-glucuronidase
   Acetaminophen Glucuronide + Water -> acetaminophen/ paracetamol + D-glucuronate  (cytosol)
   Genes: 1005528.3.2305_56.peg or 1005528.3.2306_56.peg

33. Acetyl 4-Aminobenzoylglycine Glucuronide beta-glucuronidase
   Acetyl 4-Aminobenzoylglycine Glucuronide + Water -> Acetyl 4-Aminobenzoylglycine + D-glucuronate  (cytosol)
   Genes: 1005528.3.2305_56.peg or 1005528.3.2306_56.peg

34. Glycerone Phosphate Phosphohydrolase (Fostamatinib), periplasmatic
   O2 [periplasm] + R788 (Fostamatinib) [periplasm] -> Carbon dioxide [periplasm] + proton [cytosol] + hydrogenphosphate [cytosol] + R406 [periplasm]

35. 4-Hydroxyalprazolam Glucuronide beta-glucuronidase
   4-Hydroxyalprazolam Glucuronide + Water -> 4-Hydroxyalprazolam + D-glucuronate  (cytosol)
   Genes: 1005528.3.2305_56.peg or 1005528.3.2306_56.peg

36. Alpha-Hydroxyalprazolam Glucuronide beta-glucuronidase
   Alpha-Hydroxyalprazolam Glucuronide + Water -> Alpha-Hydroxyalprazolam + D-glucuronate  (cytosol)
   Genes: 1005528.3.2305_56.peg or 1005528.3.2306_56.peg

37. Desmethylalfentanil Glucuronide (AM14 Glucuronide) beta-glucuronidase
   Desmethylalfentanil Glucuronide (AM14 Glucuronide) + Water -> Desmethylalfentanil (AM14) + D-glucuronate + proton  (cytosol)
   Genes: 1005528.3.2305_56.peg or 1005528.3.2306_56.peg

38. AM1c-glucuronide (cyclosporine) beta-glucuronidase
   AM1c-glucuronide (cyclosporine) + Water -> AM1c (cyclosporine) + D-glucuronate  (cytosol)
   Genes: 1005528.3.2305_56.peg or 1005528.3.2306_56.peg

39. N-(4-Hydroxyphenyl)Propanamide Glucuronide (AM5 Glucuronide) beta-glucuronidase
   N-(4-Hydroxyphenyl)Propanamide Glucuronide (AM5 Glucuronide) + Water -> N-(4-Hydroxyphenyl)Propanamide (AM5) + D-glucuronate + proton  (cytosol)
   Genes: 1005528.3.2305_56.peg or 1005528.3.2306_56.peg

40. Desmethylnoralfentanil Glucuronide (AM6 Glucuronide) beta-glucuronidase
   Desmethylnoralfentanil Glucuronide (AM6 Glucuronide) + Water -> Desmethylnoralfentanil (AM6) + D-glucuronate + proton  (cytosol)
   Genes: 1005528.3.2305_56.peg or 1005528.3.2306_56.peg

41. Carboxylamiodarone Glucuronide (M19) beta-glucuronidase
   Carboxylamiodarone Glucuronide (M19) + Water -> Carboxylamiodarone (M12) + D-glucuronate + proton  (cytosol)
   Genes: 1005528.3.2305_56.peg or 1005528.3.2306_56.peg

42. Amiodarone Glucuronide (M16) beta-glucuronidase
   Amiodarone Glucuronide (M16) + Water -> Amiodarone + D-glucuronate + proton  (cytosol)
   Genes: 1005528.3.2305_56.peg or 1005528.3.2306_56.peg

43. Amantadine M6 Glucuronide beta-glucuronidase
   Amantadine M6 Glucuronide + Water -> Oxidation Product Of M3 M6 + D-glucuronate  (cytosol)
   Genes: 1005528.3.2305_56.peg or 1005528.3.2306_56.peg

44. 4-Aminobenzoylglycine Glucuronide beta-glucuronidase
   4-Aminobenzoylglycine Glucuronide + Water -> 4-Aminobenzoylglycine + D-glucuronate  (cytosol)
   Genes: 1005528.3.2305_56.peg or 1005528.3.2306_56.peg

45. atorvastatin-acyl-glucuronide / G2 beta-glucuronidase
   atorvastatin-acyl-glucuronide / G2 -> atorvastatin-lactone + D-glucuronate  (cytosol)
   Genes: 1005528.3.2305_56.peg or 1005528.3.2306_56.peg

46. atorvastatin-ether-glucuronide -G1 beta-glucuronidase
   atorvastatin-ether-glucuronide -G1 + 2 Water -> atorvastatin-acid + 2 D-glucuronate  (cytosol)
   Genes: 1005528.3.2305_56.peg or 1005528.3.2306_56.peg

47. atorvastatin-lactone-ether-glucuronide / G3 beta-glucuronidase
   atorvastatin-lactone-ether-glucuronide / G3 + Water -> atorvastatin-lactone + D-glucuronate  (cytosol)
   Genes: 1005528.3.2305_56.peg or 1005528.3.2306_56.peg

48. Bis-(P-Hydroxy-Phenyl)-Pyridyl-2-Methane Glucuronide beta-glucuronidase
   Bis-(P-Hydroxy-Phenyl)-Pyridyl-2-Methane Glucuronide + Water -> (Bis-(P-Hydroxyphenyl)-Pyridyl-2-Methane + D-glucuronate + proton  (cytosol)
   Genes: 1005528.3.2305_56.peg or 1005528.3.2306_56.peg

49. BILR M10 beta-glucuronidase
   BILR M10 + Water -> BILR 355 + D-glucuronate + proton  (cytosol)
   Genes: 1005528.3.2305_56.peg or 1005528.3.2306_56.peg

50. BILR M12 beta-glucuronidase
   BILR M12 + Water -> BILR M7 + D-glucuronate + proton  (cytosol)
   Genes: 1005528.3.2305_56.peg or 1005528.3.2306_56.peg

51. BILR M15 beta-glucuronidase
   BILR M15 + Water -> BILR M14 + D-glucuronate + proton  (cytosol)
   Genes: 1005528.3.2305_56.peg or 1005528.3.2306_56.peg

52. BILR M16 beta-glucuronidase
   BILR M16 + Water -> BILR 355 + D-glucuronate + proton  (cytosol)
   Genes: 1005528.3.2305_56.peg or 1005528.3.2306_56.peg

53. Bosentan Glucuronide beta-glucuronidase
   Bosentan Glucuronide + Water -> Bosentan + D-glucuronate + proton  (cytosol)
   Genes: 1005528.3.2305_56.peg or 1005528.3.2306_56.peg

54. Benzoic Acid Glucuronide beta-glucuronidase
   Benzoic Acid Glucuronide + Water -> benzoate + D-glucuronate + proton  (cytosol)
   Genes: 1005528.3.2305_56.peg or 1005528.3.2306_56.peg

55. Chloramphenicol Microbiota nitroreduction, periplasmatic
   Chloramphenicol [periplasm] + proton [cytosol] + Nicotinamide adenine dinucleotide phosphate - reduced [cytosol] <-> Water [cytosol] + Nicotinamide adenine dinucleotide phosphate [cytosol] + Nitrosochloramphenicol [periplasm]

56. S-carboxy ibuprofen beta-glucuronidase
   S-carboxy ibuprofen glucuronide + Water -> S-carboxy ibuprofen + D-glucuronate + proton  (cytosol)
   Genes: 1005528.3.2305_56.peg or 1005528.3.2306_56.peg

57. Carbamazepine Glucuronide beta-glucuronidase
   Carbamazepine Glucuronide + Water -> Carbamazepine + D-glucuronate  (cytosol)
   Genes: 1005528.3.2305_56.peg or 1005528.3.2306_56.peg

58. Cytochrome Cbb3 oxidase (Ubiquinol), periplasmatic
   4 proton [cytosol] + 0.5 O2 [cytosol] + Ubiquinol-8 [cytosol] -> Water [cytosol] + 4 proton [periplasm] + Ubiquinone-8 [cytosol]

59. CD6168 Glucuronide beta-glucuronidase
   CD6168 Glucuronide + Water -> CD6168 + D-glucuronate + 2 proton  (cytosol)
   Genes: 1005528.3.2305_56.peg or 1005528.3.2306_56.peg

60. Chloramphenicol 3-Glucuronide beta-glucuronidase
   Chloramphenicol 3-Glucuronide + Water -> Chloramphenicol + D-glucuronate  (cytosol)
   Genes: 1005528.3.2305_56.peg or 1005528.3.2306_56.peg

61. Carboxycelecoxib Glucuronide beta-glucuronidase
   Carboxycelecoxib Glucuronide + Water -> Carboxycelecoxib + D-glucuronate + proton  (cytosol)
   Genes: 1005528.3.2305_56.peg or 1005528.3.2306_56.peg

62. Celecoxib Glucuronide beta-glucuronidase
   Celecoxib Glucuronide + Water -> Celecoxib + D-glucuronate  (cytosol)
   Genes: 1005528.3.2305_56.peg or 1005528.3.2306_56.peg

63. Clopidogrel Acyl-Beta-D-Glucuronide beta-glucuronidase
   Clopidogrel Acyl-Beta-D-Glucuronide + Water -> Clopidogrel Carboxylic Acid + D-glucuronate  (cytosol)
   Genes: 1005528.3.2305_56.peg or 1005528.3.2306_56.peg

64. cerivastatin-M1-glucuronide beta-glucuronidase
   cerivastatin-M1-glucuronide + Water -> cerivastatin-M1 + D-glucuronate  (cytosol)
   Genes: 1005528.3.2305_56.peg or 1005528.3.2306_56.peg

65. cerivastatin-M23-glucuronide beta-glucuronidase
   cerivastatin-M23-glucuronide + Water -> cerivastatin-M23 + D-glucuronate  (cytosol)
   Genes: 1005528.3.2305_56.peg or 1005528.3.2306_56.peg

66. Clonazepam Microbiota nitroreduction, periplasmatic
   Clonazepam [periplasm] + 3 proton [cytosol] + 3 Nicotinamide adenine dinucleotide phosphate - reduced [cytosol] <-> 7-Aminoclonazepam [periplasm] + 2 Water [cytosol] + 3 Nicotinamide adenine dinucleotide phosphate [cytosol]

67. Deaminated Amiodarone Glucuronide (M14) beta-glucuronidase
   Deaminated Amiodarone Glucuronide (M14) + Water -> Deaminated Amiodarone (M5) + D-glucuronate  (cytosol)
   Genes: 1005528.3.2305_56.peg or 1005528.3.2306_56.peg

68. Diclofenac Acyl Glucuronide beta-glucuronidase
   Diclofenac Acyl Glucuronide + Water -> Diclofenac + D-glucuronate + proton  (cytosol)
   Genes: 1005528.3.2305_56.peg or 1005528.3.2306_56.peg

69. Di-N-Desethylamiodarone Glucuronide Conjugate (DDEA_Glc) beta-glucuronidase
   Di-N-Desethylamiodarone Glucuronide Conjugate (DDEA_Glc) + Water -> Di-N-Desethylamiodarone (DDEA) + D-glucuronate  (cytosol)
   Genes: 1005528.3.2305_56.peg or 1005528.3.2306_56.peg

70. Desmethylastemozole Glucuronide beta-glucuronidase
   Desmethylastemozole Glucuronide + Water -> Desmethylastemizole + D-glucuronate  (cytosol)
   Genes: 1005528.3.2305_56.peg or 1005528.3.2306_56.peg

71. Digoxin 16-Glucuronide beta-glucuronidase
   Digoxin 16-Glucuronide + Water -> Digoxin + D-glucuronate + proton  (cytosol)
   Genes: 1005528.3.2305_56.peg or 1005528.3.2306_56.peg

72. Deleobuvir Glucuronide beta-glucuronidase
   Deleobuvir Glucuronide + Water -> Deleobuvir + D-glucuronate + 2 proton  (cytosol)
   Genes: 1005528.3.2305_56.peg or 1005528.3.2306_56.peg

73. Donepezil Metabolite M11 beta-glucuronidase
   Donepezil Metabolite M11 + Water -> 6-O-Desmethyldonepezil + D-glucuronate  (cytosol)
   Genes: 1005528.3.2305_56.peg or 1005528.3.2306_56.peg

74. Donepezil Metabolite M12 beta-glucuronidase
   Donepezil Metabolite M12 + Water -> 5-O-Desmethyl Donepezil + D-glucuronate  (cytosol)
   Genes: 1005528.3.2305_56.peg or 1005528.3.2306_56.peg

75. Donepezil Metabolite M13 beta-glucuronidase
   Donepezil Metabolite M13 + Water -> Donepezil Metabolite M9 + D-glucuronate  (cytosol)
   Genes: 1005528.3.2305_56.peg or 1005528.3.2306_56.peg

76. Donepezil Metabolite M14 beta-glucuronidase
   Donepezil Metabolite M14 + Water -> Donepezil Metabolite M9 + D-glucuronate  (cytosol)
   Genes: 1005528.3.2305_56.peg or 1005528.3.2306_56.peg

77. Etravarine Dihydroxylated Glucuronide beta-glucuronidase
   Etravarine Dihydroxylated Glucuronide + Water -> Etravarine Dihydroxylated (M4, M5, M6) + D-glucuronate + proton  (cytosol)
   Genes: 1005528.3.2305_56.peg or 1005528.3.2306_56.peg

78. Dihydroxyvoriconazole Glucuronide beta-glucuronidase
   Dihydroxyvoriconazole Glucuronide + Water -> Dihydroxyvoriconazole + D-glucuronate + proton  (cytosol)
   Genes: 1005528.3.2305_56.peg or 1005528.3.2306_56.peg

79. Dextrorphan O-Glucuronide beta-glucuronidase
   Dextrorphan O-Glucuronide + Water -> Dextrorphan + D-glucuronate + proton  (cytosol)
   Genes: 1005528.3.2305_56.peg or 1005528.3.2306_56.peg

80. Efavirenz Glucuronide beta-glucuronidase
   Efavirenz Glucuronide + Water -> Efavirenz + D-glucuronate + proton  (cytosol)
   Genes: 1005528.3.2305_56.peg or 1005528.3.2306_56.peg

81. Eltrombopag Glucuronide (M2) beta-glucuronidase
   Eltrombopag Glucuronide (M2) + Water -> Eltrombopag + D-glucuronate + proton  (cytosol)
   Genes: 1005528.3.2305_56.peg or 1005528.3.2306_56.peg

82. Eltrombopag M4 (Glucuronide Conjugate) beta-glucuronidase
   Eltrombopag M4 (Glucuronide Conjugate) + Water -> D-glucuronate + proton + Sb_Y (Intermediate Of M4)  (cytosol)
   Genes: 1005528.3.2305_56.peg or 1005528.3.2306_56.peg

83. Estradiol-17-glucuronide beta-glucuronidase
   17beta-estradiol 3-glucosiduronic acid + Water -> Estradiol c + D-glucuronate + proton  (cytosol)
   Genes: 1005528.3.2305_56.peg or 1005528.3.2306_56.peg

84. Estriol-16-glucuronide beta-glucuronidase
   16-Glucuronide-estriol + Water -> Estriol c + D-glucuronate + proton  (cytosol)
   Genes: 1005528.3.2305_56.peg or 1005528.3.2306_56.peg

85. Estrone-3-glucuronide beta-glucuronidase
   estrone 3-glucosiduronic acid + Water -> Estrone cytosol + D-glucuronate + proton  (cytosol)
   Genes: 1005528.3.2305_56.peg or 1005528.3.2306_56.peg

86. Ezetimibe Glucuronide beta-glucuronidase
   Ezetimibe Glucuronide + Water -> Ezetimibe + D-glucuronate  (cytosol)
   Genes: 1005528.3.2305_56.peg or 1005528.3.2306_56.peg

87. Cytosine Deaminase (5-Fluorocytosine)
   5-Fluorocytosine + Water + proton -> 5-Fluorouracil + Ammonium  (cytosol)
   Genes: 1005528.3.597.peg

88. Cytosine Deaminase (5-Fluorocytosine), periplasmatic
   5-Fluorocytosine + Water + proton -> 5-Fluorouracil + Ammonium  (periplasm)

89. fluvstatin-glucuronide beta-glucuronidase
   fluvstatin-glucuronide + Water -> fluvastatin + D-glucuronate  (cytosol)
   Genes: 1005528.3.2305_56.peg or 1005528.3.2306_56.peg

90. des-isopropyl-dihydro-fluvastatin-tetranor-glucuronide beta-glucuronidase
   des-isopropyl-dihydro-fluvastatin-tetranor-glucuronide + Water -> des-isopropyl-dihydro-fluvastatin-tetranor + D-glucuronate  (cytosol)
   Genes: 1005528.3.2305_56.peg or 1005528.3.2306_56.peg

91. Galantamine Glucuronide beta-glucuronidase
   Galantamine Glucuronide + Water -> D-glucuronate + Galantamine  (cytosol)
   Genes: 1005528.3.2305_56.peg or 1005528.3.2306_56.peg

92. Gemfibrozil 1-O-Beta-Glucuronide beta-glucuronidase
   Gemfibrozil 1-O-Beta-Glucuronide + Water -> D-glucuronate + Gemfibrozil + proton  (cytosol)
   Genes: 1005528.3.2305_56.peg or 1005528.3.2306_56.peg

93. M3 Glucuronide beta-glucuronidase
   M3 Glucuronide + Water -> D-glucuronate + Gemfibrozil M3 (Benzoic Acid Metabolite) + proton  (cytosol)
   Genes: 1005528.3.2305_56.peg or 1005528.3.2306_56.peg

94. M2 Glucuronide beta-glucuronidase
   M2 Glucuronide + Water -> D-glucuronate + Gemfibrozil M2 (Benzyl Alcohol Metabolite) + proton  (cytosol)
   Genes: 1005528.3.2305_56.peg or 1005528.3.2306_56.peg